Cardiolipin Biosynthesis CL(18:2(9Z,11Z)/18:1(9Z)/20:4(5Z,8Z,11Z,14Z)/18:2(9Z,11Z)) (SMP0656302)

Organism: Rattus norvegicus
Category: Metabolite Pathway / Metabolic
Propagated by homology from SMP0216

Summary
Cardiolipin (CL) is an important component of the inner mitochondrial membrane where it constitutes about 20% of the total lipid composition. It is essential for the optimal function of numerous enzymes that are involved in mitochondrial energy metabolism (Wikipedia). Cardiolipin biosynthesis occurs mainly in the mitochondria, but there also exists an alternative synthesis route for CDP-diacylglycerol that takes place in the endoplasmic reticulum. This second route may supplement this pathway. All membrane-localized enzymes are coloured dark green in the image. First, dihydroxyacetone phosphate (or glycerone phosphate) from glycolysis is used by the cytosolic enzyme glycerol-3-phosphate dehydrogenase [NAD(+)] to synthesize sn-glycerol 3-phosphate. Second, the mitochondrial outer membrane enzyme glycerol-3-phosphate acyltransferase esterifies an acyl-group to the sn-1 position of sn-glycerol 3-phosphate to form 1-acyl-sn-glycerol 3-phosphate (lysophosphatidic acid or LPA). Third, the enzyme 1-acyl-sn-glycerol-3-phosphate acyltransferase converts LPA into phosphatidic acid (PA or 1,2-diacyl-sn-glycerol 3-phosphate) by esterifying an acyl-group to the sn-2 position of the glycerol backbone. PA is then transferred to the inner mitochondrial membrane to continue cardiolipin synthesis. Fourth, magnesium-dependent phosphatidate cytidylyltransferase catalyzes the conversion of PA into CDP-diacylglycerol. Fifth, CDP-diacylglycerol--glycerol-3-phosphate 3-phosphatidyltransferase synthesizes phosphatidylglycerophosphate (PGP). Sixth, phosphatidylglycerophosphatase and protein-tyrosine phosphatase dephosphorylates PGP to form phosphatidylglycerol (PG). Last, cardiolipin synthase catalyzes the synthesis of cardiolipin by transferring a phosphatidyl group from a second CDP-diacylglycerol to PG. It requires a divalent metal cation cofactor.

References
PMID 15057822, PMID 22673903, PMID 15489334, PMID 15632090